One subsystem of Staphylococcus aureus subsp. aureus N315 SEED model (ModelSEED/ProjectNotebooks), a genome-scale metabolic model of Staphylococcus aureus subsp. aureus N315: 5 reactions and 5 genes.
The model file names no subsystems; reactions are grouped by the subsystem or pathway that their identifiers have in BiGG, VMH, KEGG or MetaCyc, so a group may be only a fragment of its pathway.

1. Biotin:CoA ligase (AMP-forming), EC 6.2.1.11
   ATP + H+ + BIOT → PPi + Biotinyl-5-AMP  (cytosol)
   Genes: peg.1332

2. 6-Carboxyhyxanoate:CoA ligase (AMP-forming), EC 6.2.1.14
   ATP + CoA + H+ + Pimelate → PPi + AMP + Pimeloyl-CoA  (cytosol)
   Genes: peg.2296

3. 6-Carboxyhexanoyl-CoA:L-alanine C-carboxyhexanoyltransferase, EC 2.3.1.47
   L-Alanine + H+ + Pimeloyl-CoA ⇌ CoA + CO2 + 8-Amino-7-oxononanoate  (cytosol)
   Genes: peg.2297

4. S-Adenosyl-L-methionine:8-amino-7-oxononanoate aminotransferase, EC 2.6.1.62
   S-Adenosyl-L-methionine + 8-Amino-7-oxononanoate ⇌ 7-8-Diaminononanoate + S-Adenosyl-4-methylthio-2-oxobutanoate  (cytosol)
   Genes: peg.2299

5. 7,8-Diaminononanoate:carbon-dioxide cyclo-ligase, EC 6.3.3.3
   ATP + CO2 + 7-8-Diaminononanoate ⇌ ADP + Phosphate + 3 H+ + Dethiobiotin  (cytosol)
   Genes: peg.2300

Subsystem: Biotin metabolism